# Cardiolipin Biosynthesis CL(22:5(7Z,10Z,13Z,16Z,19Z)/14:0/14:0/18:1(9Z)) (SMP0229744)

Organism: Homo sapiens
Category: Metabolite Pathway / Metabolic

## Description
Cardiolipin (CL) is an important component of the inner mitochondrial membrane where it constitutes about 20% of the total lipid composition. It is essential for the optimal function of numerous enzymes that are involved in mitochondrial energy metabolism (Wikipedia). Cardiolipin biosynthesis occurs mainly in the mitochondria, but there also exists an alternative synthesis route for CDP-diacylglycerol that takes place in the endoplasmic reticulum. This second route may supplement this pathway. All membrane-localized enzymes are coloured dark green in the image. First, dihydroxyacetone phosphate (or glycerone phosphate) from glycolysis is used by the cytosolic enzyme glycerol-3-phosphate dehydrogenase [NAD(+)] to synthesize sn-glycerol 3-phosphate. Second, the mitochondrial outer membrane enzyme glycerol-3-phosphate acyltransferase esterifies an acyl-group to the sn-1 position of sn-glycerol 3-phosphate to form 1-acyl-sn-glycerol 3-phosphate (lysophosphatidic acid or LPA). Third, the enzyme 1-acyl-sn-glycerol-3-phosphate acyltransferase converts LPA into phosphatidic acid (PA or 1,2-diacyl-sn-glycerol 3-phosphate) by esterifying an acyl-group to the sn-2 position of the glycerol backbone. PA is then transferred to the inner mitochondrial membrane to continue cardiolipin synthesis. Fourth, magnesium-dependent phosphatidate cytidylyltransferase catalyzes the conversion of PA into CDP-diacylglycerol. Fifth, CDP-diacylglycerol--glycerol-3-phosphate 3-phosphatidyltransferase synthesizes phosphatidylglycerophosphate (PGP). Sixth, phosphatidylglycerophosphatase and protein-tyrosine phosphatase dephosphorylates PGP to form phosphatidylglycerol (PG). Last, cardiolipin synthase catalyzes the synthesis of cardiolipin by transferring a phosphatidyl group from a second CDP-diacylglycerol to PG. It requires a divalent metal cation cofactor.

## Reactions among these elements
1. Dihydroxyacetone phosphate + NADH => Glycerol 3-phosphate + NAD; enzyme: Glycerol-3-phosphate dehydrogenase [NAD(+)], cytoplasmic (GPD1)
2. Clupanodonoyl-CoA + Glycerol 3-phosphate => Coenzyme A + LysoPA(22:5(7Z,10Z,13Z,16Z,19Z)/0:0); enzyme: Glycerol-3-phosphate acyltransferase (GPAM)

## Proteins
Glycerol-3-phosphate dehydrogenase [NAD(+)], cytoplasmic (GPD1, P21695); 1-Acyl-sn-glycerol-3-phosphate acyltransferase epsilon (AGPAT5, Q9NUQ2); Phosphatidate cytidylyltransferase 2 (CDS2, O95674); CDP-diacylglycerol--glycerol-3-phosphate 3-phosphatidyltransferase, mitochondrial (PGS1, Q32NB8); Phosphatidylglycerophosphatase and protein-tyrosine phosphatase 1 (PTPMT1, Q8WUK0); Cardiolipin synthase (CRLS1, Q9UJA2); Glycerol-3-phosphate acyltransferase

## Genes in the diagram
GPAM

## Metabolites
CDP-DG(14:0/18:1(9Z)); Clupanodonoyl-CoA; Coenzyme A; Cytidine monophosphate; Cytidine triphosphate; Dihydroxyacetone phosphate; Glycerol 3-phosphate; Hydrogen Ion; LysoPA(22:5(7Z,10Z,13Z,16Z,19Z)/0:0); NAD; NADH; PA(22:5(7Z,10Z,13Z,16Z,19Z)/14:0); PG(16:0/16:0); Phosphate; Pyrophosphate; Tetradecanoyl-CoA ; Water

## References
PMID 16678169, PMID 21173190, PMID 22409430, PMID 16460752, PMID 24549054, PMID 7772607, PMID 14702039, PMID 17974005